One subsystem of model_aferrooxidans_v4_clone (jcapels/boimmg), a genome-scale metabolic model of an organism or community that the file does not name: 6 reactions and 7 genes.

- Trypanothione + Dehydroascorbate <-> Trypanothione disulfide + Ascorbate in the inside. Trypanothione + Dehydroascorbate <=> Trypanothione disulfide + Ascorbate, no gene assigned. KEGG R08358.
- Trypanothione + Tryparedoxin disulfide <-> Trypanothione disulfide + Tryparedoxin in the inside. Trypanothione + Tryparedoxin disulfide <=> Trypanothione disulfide + Tryparedoxin, no gene assigned. KEGG R08361.
- ROOH + Trypanothione <-> H2O + ROH + Trypanothione disulfide in the inside. Trypanothione + ROOH <=> Trypanothione disulfide + H2O + ROH (EC 1.11.1.15), encoded by AFER_RS06265 or AFER_RS03640 or AFER_RS08455 or AFER_RS01355 or AFER_RS04435. KEGG R08362.
- ROOH + Tryparedoxin <-> H2O + ROH + Tryparedoxin disulfide in the inside. Tryparedoxin + ROOH <=> Tryparedoxin disulfide + H2O + ROH (EC 1.11.1.15), encoded by AFER_RS08455 or AFER_RS03640 or AFER_RS06265 or AFER_RS01355 or AFER_RS04435. KEGG R08360.
- H2O + Cys-Gly <-> Glycine + L-Cysteine in the inside. Cys-Gly + H2O <=> L-Cysteine + Glycine (EC 3.4.11.1, 3.4.11.2, 3.4.11.23), encoded by pepA. KEGG R00899.
- beta-D-Glucose 6-phosphate + NADP+ -> D-Glucono-1,5-lactone 6-phosphate + H+ + NADPH in the inside. beta-D-Glucose 6-phosphate + NADP+ => D-Glucono-1,5-lactone 6-phosphate + NADPH + H+ (EC 1.1.1.49, 1.1.1.363), encoded by zwf. KEGG R02736.

Genes: AFER_RS08455, AFER_RS03640, AFER_RS06265, AFER_RS01355, AFER_RS04435, pepA, zwf

Subsystem: Glutathione metabolism